SuH2_transposed_filled_constrained (YahyaFarooqi/AntiGEM): Fatty Acid Degradation
Organism: Bacillus subtilis subsp. subtilis str. 168
5 reactions and 9 genes.
The model file names no subsystems; reactions are grouped by the subsystem or pathway that their identifiers have in BiGG, VMH, KEGG or MetaCyc, so a group may be only a fragment of its pathway.

- H+ + Trans-Hex-2-enoyl-CoA + NADH <=> Hexanoyl-CoA (n-C6:0CoA) + NAD+ in the cytosol. Acyl-CoA dehydrogenase (hexanoyl-CoA) (EC 1.3.1.44), encoded by acdA or mmgC.
- Crotonoyl-CoA + H+ + NADH <=> Butanoyl-CoA + NAD+ in the cytosol. Acyl-CoA dehydrogenase (butanoyl-CoA) (EC 1.3.1.44, 1.3.99.2, 1.3.1.9), encoded by fadE or mmgC or acdA or ldeJ or ydbM.
- NAD+ + Octanoyl-CoA (n-C8:0CoA) <=> H+ + NADH + Trans-Oct-2-enoyl-CoA in the cytosol. Acyl-CoA dehydrogenase (octanoyl-CoA) (EC 1.3.99.3), encoded by mmgC or acdA.
- NAD+ + Tetradecanoyl-CoA (n-C14:0CoA) <=> H+ + NADH + Trans-Tetradec-2-enoyl-CoA in the cytosol. Acyl-CoA dehydrogenase (tetradecanoyl-CoA) (EC 1.3.99.3), encoded by acdA or mmgC.
- ATP + CoA + Octadecanoate (n-C18:0) <=> AMP + Diphosphate + Stearyl CoA n C180CoA in the cytosol. Fatty acid  CoA ligase  octadecanoate (EC 6.2.1.3), encoded by lcfB or yhfT or ldeI or lcfA.

Genes: acdA, mmgC, fadE, ldeJ, ydbM, lcfB, yhfT, ldeI, lcfA